methanofuran biosynthesis in an organism or community that the file does not name
Subsystem of bin74.mdl (vicru93/Community-scale-metabolic-modelling-in-AD), a genome-scale metabolic model of an organism or community that the file does not name. It holds 6 reactions and 7 genes.
The model file names no subsystems; reactions are grouped by the subsystem or pathway that their identifiers have in BiGG, VMH, KEGG or MetaCyc, so a group may be only a fragment of its pathway.

1. [c0] (rxn43971_c0), EC 4.2.3.153
   2 Glyceraldehyde3-phosphate => 2 H2O + Phosphate + (4-formyl-2-furyl)methyl phosphate  (cytosol)
   Genes: bin74.fa_assembly.RAST.CDS.62
   Rhea 43537; MetaNetX MNXR114244

2. rxn47122_c0, EC 2.6.1.108
   L-Alanine + (4-formyl-2-furyl)methyl phosphate => Pyruvate + 2-methylamine-furan phosphate  (cytosol)
   Rhea 43565; MetaNetX MNXR114341

3. [c0] (rxn48557_c0), EC 2.7.4.31
   ATP + H+ + 2-methylamine-furan phosphate <=> ADP + 5-(aminomethyl)-3-furanmethanol diphosphate  (cytosol)
   Genes: bin74.fa_assembly.RAST.CDS.174_mRNA and bin74.fa_assembly.RAST.CDS.174
   Rhea 47837; MetaNetX MNXR114342

4. [c0] (rxn41725_c0), EC 2.5.1.131
   (2S)-2-azaniumyl-5-{[2-(4-hydroxyphenyl)ethyl]amino}-5-oxopentanoate + 5-(aminomethyl)-3-furanmethanol diphosphate => PPi + H+ + (2S)-2-azaniumyl-5-{[2-(4-{[5-(azaniumylmethyl)furan-3-yl]methoxy}phenyl)ethyl]amino}-5-oxopentanoate  (cytosol)
   Genes: bin74.fa_assembly.RAST.CDS.175_mRNA and bin74.fa_assembly.RAST.CDS.175
   Rhea 47841; MetaNetX MNXR114343

5. rxn42902_c0
   2 L-Glutamate + (2S)-2-azaniumyl-5-{[2-(4-{[5-(azaniumylmethyl)furan-3-yl]methoxy}phenyl)ethyl]amino}-5-oxopentanoate => 2 H2O + methanofuran b  (cytosol)
   MetaNetX MNXR119732

6. [c0] (rxn47516_c0), EC 6.3.4.24
   ATP + L-Glutamate + Tyramine => ADP + Phosphate + H+ + (2S)-2-azaniumyl-5-{[2-(4-hydroxyphenyl)ethyl]amino}-5-oxopentanoate  (cytosol)
   Genes: bin74.fa_assembly.RAST.CDS.176_mRNA and bin74.fa_assembly.RAST.CDS.176
   Rhea 43545; MetaNetX MNXR114214

Genes: bin74.fa_assembly.RAST.CDS.62, bin74.fa_assembly.RAST.CDS.176_mRNA, bin74.fa_assembly.RAST.CDS.176, bin74.fa_assembly.RAST.CDS.174_mRNA, bin74.fa_assembly.RAST.CDS.174, bin74.fa_assembly.RAST.CDS.175_mRNA, bin74.fa_assembly.RAST.CDS.175